sve_target_model_sco_complete (kaist-sbml/gem): Chloroalkane and chloroalkene degradation
Organism: an organism or community that the file does not name
8 reactions and 3 genes.

- cis-1,3-Dichloropropene + H2O <=> cis-3-Chloro-2-propene-1-ol + Chloride + H+ in the cytoplasm. cis-1,3-Dichloropropene chlorohydrolase, encoded by SVEN_RS29295.
- NADH + cis-3-Chloroallyl + H+ <=> cis-3-Chloro-2-propene-1-ol + NAD+ in the cytoplasm. cis-3-chloro-2-propene-1-ol:NAD+ oxidoreductase, encoded by SVEN_RS09820.
- H2O + 1,3-Dichloropropene <=> Chloride + H+ + trans-3-Chloro-2-propene-1-ol in the cytoplasm. trans-1,3-Dichloropropene chlorohydrolase, encoded by SVEN_RS29295.
- NADH + H+ + trans-3-Chloroallyl <=> trans-3-Chloro-2-propene-1-ol + NAD+ in the cytoplasm. trans-3-Chloro-2-propene-1-ol:NAD+ oxidoreductase, encoded by SVEN_RS09820.
- 1,2-Dichloroethane + H2O <=> H+ + 2-Chloroethanol + Chloride in the cytoplasm. 1,2-Dichloroethane halidohydrolase, encoded by SVEN_RS29295.
- H2O + trans-3-Chloroallyl <=> 2 H+ + trans-3-Chloroacrylic in the cytoplasm. rxn03552, encoded by SVEN_RS17835.
- cis-3-Chloroallyl + H2O <=> cis-3-Chloroacrylic + 2 H+ in the cytoplasm. rxn06890, encoded by SVEN_RS17835.
- 2 H+ + Chloroacetic + NADH <=> NAD+ + Chloroacetaldehyde + H2O in the cytoplasm. Chloroacetaldehyde:NAD+ oxidoreductase, encoded by SVEN_RS17835.